Dorea longicatena DSM 13814 (cgj-tang/MAMBO_MCMC_run): Purine catabolism
Organism: Dorea longicatena DSM 13814
4 reactions and 1 gene.
The model file names no subsystems; reactions are grouped by the subsystem or pathway that their identifiers have in BiGG, VMH, KEGG or MetaCyc, so a group may be only a fragment of its pathway.

1. 5aizc decarboxylase, EC 4.1.1.21
   5-amino-1-(5-phospho-D-ribosyl)imidazole-4-carboxylate + proton -> 5-amino-1-(5-phospho-D-ribosyl)imidazole + carbon dioxide  (cytosol)
   Genes: 0000000.0.peg.1809 [g15]

2. R06605 (unclear reaction, KEGG)
   5-Hydroxy-2-oxo-4-ureido-2,5-dihydro-1H-imidazole-5-carboxylate + proton -> (R)-Allantoin + carbon dioxide  (cytosol)

3. 2-oxo-4-hydroxy-4-carboxy-5-ureidoimidazoline decarboxylase, EC 4.1.1.97
   5-Hydroxy-2-oxo-4-ureido-2,5-dihydro-1H-imidazole-5-carboxylate + proton -> Allantoin + carbon dioxide  (cytosol)

4. RE3352, EC 1.1.1.184
   5-Hydroxyisourate + Water <-> Allantoin + carbon dioxide  (cytosol)